Holdemania filiformis VPI J1-31B-1, DSM 12042 (opencobra/cobratoolbox): Tyrosine metabolism
Organism: Holdemania filiformis
4 reactions and 2 genes.

1. Arogenate dehydrogenase (NAD+)
   L-Arogenate + Nicotinamide adenine dinucleotide <-> carbon dioxide + Nicotinamide adenine dinucleotide - reduced + L-tyrosine  (cytosol)
   Genes: 545696.5.peg.1251

2. Tyrosine Transaminase, EC 2.6.1.1, 2.6.1.5, 2.6.1.57
   2-Oxoglutarate + L-tyrosine <-> 3-(4-hydroxyphenyl)pyruvate + L-glutamate(1-)  (cytosol)
   Genes: 545696.5.peg.2196

3. prephenate dehydrogenase, EC 1.3.1.12
   Nicotinamide adenine dinucleotide + Prephenate -> 3-(4-hydroxyphenyl)pyruvate + carbon dioxide + Nicotinamide adenine dinucleotide - reduced  (cytosol)
   Genes: 545696.5.peg.1251

4. PrephenateNADP+ oxidoreductase(decarboxylating), EC 1.3.1.13
   Nicotinamide adenine dinucleotide phosphate + Prephenate -> 3-(4-hydroxyphenyl)pyruvate + carbon dioxide + Nicotinamide adenine dinucleotide phosphate - reduced  (cytosol)
   Genes: 545696.5.peg.1251

Genes: 545696.5.peg.1251, 545696.5.peg.2196